89153.9 (emmamglass/ProbioticsAndWomensHealth): genome-scale metabolic model of [Clostridium] hylemonae
File 89153.9.sbml in the GitHub repository emmamglass/ProbioticsAndWomensHealth.

The model has 1130 reactions, 1187 metabolites and 1234 genes. Metabolites by compartment: cytosol 1139, extracellular 48.
The model file names no subsystems; reactions are grouped by the subsystem or pathway that their identifiers have in BiGG, VMH, KEGG or MetaCyc, so a group may be only a fragment of its pathway.

Subsystems (reactions, genes):
- Reactions with no subsystem: 92, 184
- Purine metabolism: 72, 121
- Pyrimidine metabolism: 57, 60
- Exchange and demand reactions: 49, 0
- Porphyrin and chlorophyll metabolism: 42, 46
- Transport: 41, 0
- Fatty acid biosynthesis: 36, 21
- Arginine and proline metabolism: 35, 60
- Glycolysis / Gluconeogenesis: 31, 69
- Glycine, serine and threonine metabolism: 31, 57
- Galactose metabolism: 24, 22
- Cysteine and methionine metabolism: 23, 29
- Pentose and glucuronate interconversions: 22, 63
- Phenylalanine, tyrosine and tryptophan biosynthesis: 19, 22
- Pentose phosphate pathway: 19, 53
- Nicotinate and nicotinamide metabolism: 18, 24
- Fructose and mannose metabolism: 18, 64
- Ubiquinone and other terpenoid-quinone biosynthesis: 17, 19
- Alanine, aspartate and glutamate metabolism: 17, 33
- Tryptophan metabolism: 17, 24
- One carbon pool by folate: 17, 17
- Valine, leucine and isoleucine biosynthesis: 17, 15
- Amino sugar and nucleotide sugar metabolism: 15, 20
- Histidine metabolism: 14, 17
- Phenylalanine metabolism: 13, 27
- Starch and sucrose metabolism: 13, 26
- Methane metabolism: 13, 25
- Valine, leucine and isoleucine degradation: 13, 10
- Lysine biosynthesis: 13, 28
- Pyruvate metabolism: 13, 30
- Pantothenate and CoA biosynthesis: 13, 15
- Terpenoid backbone biosynthesis: 12, 13
- Vitamin B6 metabolism: 12, 12
- Glycerolipid metabolism: 12, 18
- Glyoxylate and dicarboxylate metabolism: 11, 29
- Butanoate metabolism: 10, 7
- Glycerophospholipid metabolism: 9, 18
- Drug metabolism - other enzymes: 9, 13
- Tyrosine metabolism: 9, 8
- Propanoate metabolism: 9, 20
- Thiamine metabolism: 9, 11
- Citrate cycle (TCA cycle): 8, 11
- Chloroalkane and chloroalkene degradation: 7, 10
- Selenocompound metabolism: 7, 21
- Folate biosynthesis: 7, 12
- Drug metabolism - cytochrome P450: 6, 3
- Fatty Acid Degradation: 6, 11
- Sulfur metabolism: 6, 7
- Benzoate degradation: 6, 7
- Aminobenzoate degradation: 6, 10
- Glucosinolate biosynthesis: 6, 2
- Peptidoglycan biosynthesis: 6, 9
- Nitrogen metabolism: 5, 17
- Glutathione metabolism: 5, 6
- D-Glutamine and D-glutamate metabolism: 5, 7
- Sphingolipid metabolism: 5, 7
- Chlorocyclohexane and chlorobenzene degradation: 5, 2
- Riboflavin metabolism: 4, 6
- beta-Alanine metabolism: 4, 4
- Phenylpropanoid biosynthesis: 4, 7
- Caprolactam degradation: 3, 5
- Streptomycin biosynthesis: 3, 17
- D-Alanine metabolism: 3, 4
- Inositol phosphate metabolism: 3, 8
- fatty acid beta-oxidation II (peroxisome): 3, 4
- Biotin metabolism: 3, 3
- Lipopolysaccharide biosynthesis: 3, 3
- Naphthalene degradation: 2, 6
- Taurine and hypotaurine metabolism: 2, 4
- Lysine degradation: 2, 2
- Limonene and pinene degradation: 2, 4
- molybdenum cofactor biosynthesis: 2, 9
- Carbon fixation in photosynthetic organisms: 2, 20
- Aminoacyl-tRNA biosynthesis: 2, 4
- Cyanoamino acid metabolism: 2, 4
- D-Arginine and D-ornithine metabolism: 2, 1
- C5-Branched dibasic acid metabolism: 2, 4
- Arachidonic acid metabolism: 2, 1
- Lipoic acid metabolism: 2, 2
- Ascorbate and aldarate metabolism: 2, 2
- Butirosin and neomycin biosynthesis: 2, 2
- Phosphonate and phosphinate metabolism: 1, 1
- glycerol degradation V: 1, 15
- Metabolism of xenobiotics by cytochrome P450: 1, 2
- Retinol metabolism: 1, 2
- Polyketide sugar unit biosynthesis: 1, 1
- lactose degradation II: 1, 2
- dTDP-3-acetamido-alpha-D-fucose biosynthesis: 1, 1
- Steroid hormone biosynthesis: 1, 1
- Biosynthesis of ansamycins: 1, 13
- Styrene degradation: 1, 3
- S-methyl-5'-thioadenosine degradation III: 1, 3
- superpathway of seleno-compound metabolism: 1, 3
- citrate lyase activation: 1, 1
- beta-alanine biosynthesis II: 1, 1
- pyruvate fermentation to acetate and lactate I: 1, 5
- superpathway of cytosolic glycolysis (plants), pyruvate dehydrogenase and TCA cycle: 1, 3
- Biosynthesis of unsaturated fatty acids: 1, 9
- Biosynthesis of vancomycin group antibiotics: 1, 1
- N-Glycan biosynthesis: 1, 2
- ribose phosphorylation: 1, 1
- fructoselysine and psicoselysine degradation: 1, 1
- Steroid degradation: 1, 1
- Geraniol degradation: 1, 1
- Synthesis and degradation of ketone bodies: 1, 1
- superpathway of (Kdo)2-lipid A biosynthesis: 1, 1
- Xylene degradation: 1, 1
- bile acid 7alpha-dehydroxylation: 1, 1
- cyanate degradation: 1, 1
- Carbon fixation pathways in prokaryotes: 1, 1
- Fatty acid elongation: 1, 1
- superpathway of phospholipid biosynthesis I (bacteria): 1, 0
- L-methionine biosynthesis IV (archaea): 1, 0
- L-proline biosynthesis II (from arginine): 1, 0
- L-lysine biosynthesis I: 1, 0
- iron reduction and absorption: 1, 0
- 1,3-propanediol biosynthesis (engineered): 1, 0
- assimilatory sulfate reduction II: 1, 0

Biomass reaction Biomass Reaction: 0.4 Protein biosynthesis + 0.15 RNA transcription + 0.05 DNA replication + 0.05 Lipid + 0.2 Cofactor Pool + 20 H2O + 20 ATP => Biomass + 20 ADP + 20 Phosphate